Model Exported from COBRA Toolbox (emilpaulitz/PCM): Water-water cycle (part 9 of 20)
Organism: an organism or community that the file does not name
539 reactions and 60 genes.

- 2 H2O, water [chloroplast] + 4 H+, proton [chloroplast] + 4 Photon [chloroplast] + 2 Plastoquinone-9 [chloroplast] + 0.00585607 prot_G00237 [chloroplast] + 0.0043989 prot_G00266 [chloroplast] + 0.00847227 prot_G00352 [chloroplast] + 0.00840804 prot_G00479 [chloroplast] + 0.00411388 prot_G00580 [chloroplast] + 0.00354605 prot_G00643 [chloroplast] + 0.00334461 prot_G00708 [chloroplast] + 0.00721216 prot_G01189 [chloroplast] + 0.0106338 prot_G01275 [chloroplast] + 0.0118793 prot_G01579 [chloroplast] + 0.0033811 prot_G01591 [chloroplast] + 0.011988 prot_G01631 [chloroplast] + 0.0115804 prot_G01647 [chloroplast] + 0.0170967 prot_G01648 [chloroplast] + 0.00342562 prot_P56779 [chloroplast] + 0.00150243 prot_P56781 [chloroplast] + 0.0025454 prot_P56782 [chloroplast] + 0.00239724 prot_P56790 [chloroplast] + 0.00163125 prot_P60129 [chloroplast] + 0.00139477 prot_P61839 [chloroplast] + 0.00161446 prot_P62095 [chloroplast] + 0.00152104 prot_P62100 [chloroplast] + 0.00138054 prot_P62109 [chloroplast] + 0.00172321 prot_P62113 [chloroplast] -> O2, oxygen [chloroplast] + 4 H+, proton [thylakoidLumen] + 2 Plastoquinol-9 [chloroplast]. photosystem II (EC 1.10.3.9), encoded by ATTul_0_CG10090 and ATTul_0_CG10100 and ATTul_0_CG10590 and ATTul_0_CG10600 and ATTul_0_CG10850 and ATTul_0_1G42870 and ATTul_0_1G60580 and ATTul_0_1G71310 and ATTul_0_2G14110 and ATTul_0_2G29660 and ATTul_0_2G29840 and ATTul_0_3G30210 and ATTul_0_4G28750 and ATTul_0_5G64820 and AtCg00070 and AtCg00080 and AtCg00220 and AtCg00300 and AtCg00550 and AtCg00560 and AtCg00570 and AtCg00580 and AtCg00690 and AtCg00700.
- 2 H2O, water [chloroplast] + 4 H+, proton [chloroplast] + 4 Photon [chloroplast] + 2 Plastoquinone-9 [chloroplast] + 0.00585607 prot_G00237 [chloroplast] + 0.0043989 prot_G00266 [chloroplast] + 0.00847227 prot_G00352 [chloroplast] + 0.00840804 prot_G00479 [chloroplast] + 0.00411388 prot_G00580 [chloroplast] + 0.00354605 prot_G00643 [chloroplast] + 0.00334461 prot_G00708 [chloroplast] + 0.0106049 prot_G00787 [chloroplast] + 0.00721216 prot_G01189 [chloroplast] + 0.0254697 prot_G01577 [chloroplast] + 0.0118793 prot_G01579 [chloroplast] + 0.011988 prot_G01631 [chloroplast] + 0.0033811 prot_G01646 [chloroplast] + 0.0170967 prot_G01665 [chloroplast] + 0.00342562 prot_P56779 [chloroplast] + 0.00150243 prot_P56781 [chloroplast] + 0.0025454 prot_P56782 [chloroplast] + 0.00239724 prot_P56790 [chloroplast] + 0.00163125 prot_P60129 [chloroplast] + 0.00139477 prot_P61839 [chloroplast] + 0.00161446 prot_P62095 [chloroplast] + 0.00152104 prot_P62100 [chloroplast] + 0.00138054 prot_P62109 [chloroplast] + 0.00172321 prot_P62113 [chloroplast] -> O2, oxygen [chloroplast] + 4 H+, proton [thylakoidLumen] + 2 Plastoquinol-9 [chloroplast]. photosystem II (EC 1.10.3.9), encoded by ATTul_0_CG10090 and ATTul_0_CG10180 and ATTul_0_CG10660 and ATTul_0_CG10670 and ATTul_0_CG10850 and ATTul_0_1G42870 and ATTul_0_1G60580 and ATTul_0_1G71310 and ATTul_0_2G14110 and ATTul_0_2G29660 and ATTul_0_2G29840 and ATTul_0_3G30210 and ATTul_0_3G45920 and ATTul_0_4G28750 and AtCg00070 and AtCg00080 and AtCg00220 and AtCg00300 and AtCg00550 and AtCg00560 and AtCg00570 and AtCg00580 and AtCg00690 and AtCg00700.
- 2 H2O, water [chloroplast] + 4 H+, proton [chloroplast] + 4 Photon [chloroplast] + 2 Plastoquinone-9 [chloroplast] + 0.00585607 prot_G00237 [chloroplast] + 0.0043989 prot_G00266 [chloroplast] + 0.00847227 prot_G00352 [chloroplast] + 0.00840804 prot_G00479 [chloroplast] + 0.00411388 prot_G00580 [chloroplast] + 0.00354605 prot_G00643 [chloroplast] + 0.00334461 prot_G00708 [chloroplast] + 0.0106049 prot_G00787 [chloroplast] + 0.00721216 prot_G01189 [chloroplast] + 0.0118793 prot_G01579 [chloroplast] + 0.0033811 prot_G01591 [chloroplast] + 0.0254697 prot_G01604 [chloroplast] + 0.011988 prot_G01631 [chloroplast] + 0.00878283 prot_G01652 [chloroplast] + 0.00342562 prot_P56779 [chloroplast] + 0.00150243 prot_P56781 [chloroplast] + 0.0025454 prot_P56782 [chloroplast] + 0.00239724 prot_P56790 [chloroplast] + 0.00163125 prot_P60129 [chloroplast] + 0.00139477 prot_P61839 [chloroplast] + 0.00161446 prot_P62095 [chloroplast] + 0.00152104 prot_P62100 [chloroplast] + 0.00138054 prot_P62109 [chloroplast] + 0.00172321 prot_P62113 [chloroplast] -> O2, oxygen [chloroplast] + 4 H+, proton [thylakoidLumen] + 2 Plastoquinol-9 [chloroplast]. photosystem II (EC 1.10.3.9), encoded by ATTul_0_CG10090 and ATTul_0_CG10360 and ATTul_0_CG10500 and ATTul_0_CG10600 and ATTul_0_CG10850 and ATTul_0_1G42870 and ATTul_0_1G60580 and ATTul_0_1G71310 and ATTul_0_2G14110 and ATTul_0_2G29660 and ATTul_0_2G29840 and ATTul_0_3G30210 and ATTul_0_3G45920 and ATTul_0_4G28750 and AtCg00070 and AtCg00080 and AtCg00220 and AtCg00300 and AtCg00550 and AtCg00560 and AtCg00570 and AtCg00580 and AtCg00690 and AtCg00700.
- 2 H2O, water [chloroplast] + 4 H+, proton [chloroplast] + 4 Photon [chloroplast] + 2 Plastoquinone-9 [chloroplast] + 0.00585607 prot_G00237 [chloroplast] + 0.0043989 prot_G00266 [chloroplast] + 0.00847227 prot_G00352 [chloroplast] + 0.00840804 prot_G00479 [chloroplast] + 0.00411388 prot_G00580 [chloroplast] + 0.00354605 prot_G00643 [chloroplast] + 0.00334461 prot_G00708 [chloroplast] + 0.0106049 prot_G00787 [chloroplast] + 0.00721216 prot_G01189 [chloroplast] + 0.0118793 prot_G01579 [chloroplast] + 0.0033811 prot_G01591 [chloroplast] + 0.011988 prot_G01631 [chloroplast] + 0.0254697 prot_G01636 [chloroplast] + 0.0170967 prot_G01648 [chloroplast] + 0.00342562 prot_P56779 [chloroplast] + 0.00150243 prot_P56781 [chloroplast] + 0.0025454 prot_P56782 [chloroplast] + 0.00239724 prot_P56790 [chloroplast] + 0.00163125 prot_P60129 [chloroplast] + 0.00139477 prot_P61839 [chloroplast] + 0.00161446 prot_P62095 [chloroplast] + 0.00152104 prot_P62100 [chloroplast] + 0.00138054 prot_P62109 [chloroplast] + 0.00172321 prot_P62113 [chloroplast] -> O2, oxygen [chloroplast] + 4 H+, proton [thylakoidLumen] + 2 Plastoquinol-9 [chloroplast]. photosystem II (EC 1.10.3.9), encoded by ATTul_0_CG10090 and ATTul_0_CG10260 and ATTul_0_CG10590 and ATTul_0_CG10600 and ATTul_0_CG10850 and ATTul_0_1G42870 and ATTul_0_1G60580 and ATTul_0_1G71310 and ATTul_0_2G14110 and ATTul_0_2G29660 and ATTul_0_2G29840 and ATTul_0_3G30210 and ATTul_0_3G45920 and ATTul_0_4G28750 and AtCg00070 and AtCg00080 and AtCg00220 and AtCg00300 and AtCg00550 and AtCg00560 and AtCg00570 and AtCg00580 and AtCg00690 and AtCg00700.
- 2 H2O, water [chloroplast] + 4 H+, proton [chloroplast] + 4 Photon [chloroplast] + 2 Plastoquinone-9 [chloroplast] + 0.00585607 prot_G00237 [chloroplast] + 0.0043989 prot_G00266 [chloroplast] + 0.00847227 prot_G00352 [chloroplast] + 0.00840804 prot_G00479 [chloroplast] + 0.00411388 prot_G00580 [chloroplast] + 0.00354605 prot_G00643 [chloroplast] + 0.00334461 prot_G00708 [chloroplast] + 0.0106049 prot_G00787 [chloroplast] + 0.00721216 prot_G01189 [chloroplast] + 0.0254697 prot_G01577 [chloroplast] + 0.0118793 prot_G01579 [chloroplast] + 0.0033811 prot_G01591 [chloroplast] + 0.011988 prot_G01631 [chloroplast] + 0.0170967 prot_G01665 [chloroplast] + 0.00342562 prot_P56779 [chloroplast] + 0.00150243 prot_P56781 [chloroplast] + 0.0025454 prot_P56782 [chloroplast] + 0.00239724 prot_P56790 [chloroplast] + 0.00163125 prot_P60129 [chloroplast] + 0.00139477 prot_P61839 [chloroplast] + 0.00161446 prot_P62095 [chloroplast] + 0.00152104 prot_P62100 [chloroplast] + 0.00138054 prot_P62109 [chloroplast] + 0.00172321 prot_P62113 [chloroplast] -> O2, oxygen [chloroplast] + 4 H+, proton [thylakoidLumen] + 2 Plastoquinol-9 [chloroplast]. photosystem II (EC 1.10.3.9), encoded by ATTul_0_CG10090 and ATTul_0_CG10180 and ATTul_0_CG10600 and ATTul_0_CG10660 and ATTul_0_CG10850 and ATTul_0_1G42870 and ATTul_0_1G60580 and ATTul_0_1G71310 and ATTul_0_2G14110 and ATTul_0_2G29660 and ATTul_0_2G29840 and ATTul_0_3G30210 and ATTul_0_3G45920 and ATTul_0_4G28750 and AtCg00070 and AtCg00080 and AtCg00220 and AtCg00300 and AtCg00550 and AtCg00560 and AtCg00570 and AtCg00580 and AtCg00690 and AtCg00700.
- 2 H2O, water [chloroplast] + 4 H+, proton [chloroplast] + 4 Photon [chloroplast] + 2 Plastoquinone-9 [chloroplast] + 0.00585607 prot_G00237 [chloroplast] + 0.0043989 prot_G00266 [chloroplast] + 0.00847227 prot_G00352 [chloroplast] + 0.00840804 prot_G00479 [chloroplast] + 0.00411388 prot_G00580 [chloroplast] + 0.00354605 prot_G00643 [chloroplast] + 0.00334461 prot_G00708 [chloroplast] + 0.0106049 prot_G00787 [chloroplast] + 0.00721216 prot_G01189 [chloroplast] + 0.0254697 prot_G01577 [chloroplast] + 0.0118793 prot_G01579 [chloroplast] + 0.011988 prot_G01631 [chloroplast] + 0.0033811 prot_G01646 [chloroplast] + 0.0170967 prot_G01648 [chloroplast] + 0.00342562 prot_P56779 [chloroplast] + 0.00150243 prot_P56781 [chloroplast] + 0.0025454 prot_P56782 [chloroplast] + 0.00239724 prot_P56790 [chloroplast] + 0.00163125 prot_P60129 [chloroplast] + 0.00139477 prot_P61839 [chloroplast] + 0.00161446 prot_P62095 [chloroplast] + 0.00152104 prot_P62100 [chloroplast] + 0.00138054 prot_P62109 [chloroplast] + 0.00172321 prot_P62113 [chloroplast] -> O2, oxygen [chloroplast] + 4 H+, proton [thylakoidLumen] + 2 Plastoquinol-9 [chloroplast]. photosystem II (EC 1.10.3.9), encoded by ATTul_0_CG10090 and ATTul_0_CG10180 and ATTul_0_CG10590 and ATTul_0_CG10670 and ATTul_0_CG10850 and ATTul_0_1G42870 and ATTul_0_1G60580 and ATTul_0_1G71310 and ATTul_0_2G14110 and ATTul_0_2G29660 and ATTul_0_2G29840 and ATTul_0_3G30210 and ATTul_0_3G45920 and ATTul_0_4G28750 and AtCg00070 and AtCg00080 and AtCg00220 and AtCg00300 and AtCg00550 and AtCg00560 and AtCg00570 and AtCg00580 and AtCg00690 and AtCg00700.
- 2 H2O, water [chloroplast] + 4 H+, proton [chloroplast] + 4 Photon [chloroplast] + 2 Plastoquinone-9 [chloroplast] + 0.00585607 prot_G00237 [chloroplast] + 0.0043989 prot_G00266 [chloroplast] + 0.00847227 prot_G00352 [chloroplast] + 0.00840804 prot_G00479 [chloroplast] + 0.00411388 prot_G00580 [chloroplast] + 0.00354605 prot_G00643 [chloroplast] + 0.00334461 prot_G00708 [chloroplast] + 0.0106049 prot_G00787 [chloroplast] + 0.00721216 prot_G01189 [chloroplast] + 0.0118793 prot_G01579 [chloroplast] + 0.011988 prot_G01631 [chloroplast] + 0.0254697 prot_G01636 [chloroplast] + 0.0033811 prot_G01646 [chloroplast] + 0.00878283 prot_G01652 [chloroplast] + 0.00342562 prot_P56779 [chloroplast] + 0.00150243 prot_P56781 [chloroplast] + 0.0025454 prot_P56782 [chloroplast] + 0.00239724 prot_P56790 [chloroplast] + 0.00163125 prot_P60129 [chloroplast] + 0.00139477 prot_P61839 [chloroplast] + 0.00161446 prot_P62095 [chloroplast] + 0.00152104 prot_P62100 [chloroplast] + 0.00138054 prot_P62109 [chloroplast] + 0.00172321 prot_P62113 [chloroplast] -> O2, oxygen [chloroplast] + 4 H+, proton [thylakoidLumen] + 2 Plastoquinol-9 [chloroplast]. photosystem II (EC 1.10.3.9), encoded by ATTul_0_CG10090 and ATTul_0_CG10260 and ATTul_0_CG10500 and ATTul_0_CG10670 and ATTul_0_CG10850 and ATTul_0_1G42870 and ATTul_0_1G60580 and ATTul_0_1G71310 and ATTul_0_2G14110 and ATTul_0_2G29660 and ATTul_0_2G29840 and ATTul_0_3G30210 and ATTul_0_3G45920 and ATTul_0_4G28750 and AtCg00070 and AtCg00080 and AtCg00220 and AtCg00300 and AtCg00550 and AtCg00560 and AtCg00570 and AtCg00580 and AtCg00690 and AtCg00700.
- 2 H2O, water [chloroplast] + 4 H+, proton [chloroplast] + 4 Photon [chloroplast] + 2 Plastoquinone-9 [chloroplast] + 0.00585607 prot_G00237 [chloroplast] + 0.0043989 prot_G00266 [chloroplast] + 0.00847227 prot_G00352 [chloroplast] + 0.00840804 prot_G00479 [chloroplast] + 0.00411388 prot_G00580 [chloroplast] + 0.00354605 prot_G00643 [chloroplast] + 0.00334461 prot_G00708 [chloroplast] + 0.0106049 prot_G00787 [chloroplast] + 0.00721216 prot_G01189 [chloroplast] + 0.0118793 prot_G01579 [chloroplast] + 0.011988 prot_G01631 [chloroplast] + 0.0033811 prot_G01646 [chloroplast] + 0.0115804 prot_G01647 [chloroplast] + 0.0170967 prot_G01665 [chloroplast] + 0.00342562 prot_P56779 [chloroplast] + 0.00150243 prot_P56781 [chloroplast] + 0.0025454 prot_P56782 [chloroplast] + 0.00239724 prot_P56790 [chloroplast] + 0.00163125 prot_P60129 [chloroplast] + 0.00139477 prot_P61839 [chloroplast] + 0.00161446 prot_P62095 [chloroplast] + 0.00152104 prot_P62100 [chloroplast] + 0.00138054 prot_P62109 [chloroplast] + 0.00172321 prot_P62113 [chloroplast] -> O2, oxygen [chloroplast] + 4 H+, proton [thylakoidLumen] + 2 Plastoquinol-9 [chloroplast]. photosystem II (EC 1.10.3.9), encoded by ATTul_0_CG10090 and ATTul_0_CG10100 and ATTul_0_CG10660 and ATTul_0_CG10670 and ATTul_0_CG10850 and ATTul_0_1G42870 and ATTul_0_1G60580 and ATTul_0_1G71310 and ATTul_0_2G14110 and ATTul_0_2G29660 and ATTul_0_2G29840 and ATTul_0_3G30210 and ATTul_0_3G45920 and ATTul_0_4G28750 and AtCg00070 and AtCg00080 and AtCg00220 and AtCg00300 and AtCg00550 and AtCg00560 and AtCg00570 and AtCg00580 and AtCg00690 and AtCg00700.
- 2 H2O, water [chloroplast] + 4 H+, proton [chloroplast] + 4 Photon [chloroplast] + 2 Plastoquinone-9 [chloroplast] + 0.00585607 prot_G00237 [chloroplast] + 0.0043989 prot_G00266 [chloroplast] + 0.00847227 prot_G00352 [chloroplast] + 0.00840804 prot_G00479 [chloroplast] + 0.00411388 prot_G00580 [chloroplast] + 0.00354605 prot_G00643 [chloroplast] + 0.00334461 prot_G00708 [chloroplast] + 0.0106049 prot_G00787 [chloroplast] + 0.00721216 prot_G01189 [chloroplast] + 0.0254697 prot_G01577 [chloroplast] + 0.0118793 prot_G01579 [chloroplast] + 0.0033811 prot_G01591 [chloroplast] + 0.011988 prot_G01631 [chloroplast] + 0.0170967 prot_G01648 [chloroplast] + 0.00342562 prot_P56779 [chloroplast] + 0.00150243 prot_P56781 [chloroplast] + 0.0025454 prot_P56782 [chloroplast] + 0.00239724 prot_P56790 [chloroplast] + 0.00163125 prot_P60129 [chloroplast] + 0.00139477 prot_P61839 [chloroplast] + 0.00161446 prot_P62095 [chloroplast] + 0.00152104 prot_P62100 [chloroplast] + 0.00138054 prot_P62109 [chloroplast] + 0.00172321 prot_P62113 [chloroplast] -> O2, oxygen [chloroplast] + 4 H+, proton [thylakoidLumen] + 2 Plastoquinol-9 [chloroplast]. photosystem II (EC 1.10.3.9), encoded by ATTul_0_CG10090 and ATTul_0_CG10180 and ATTul_0_CG10590 and ATTul_0_CG10600 and ATTul_0_CG10850 and ATTul_0_1G42870 and ATTul_0_1G60580 and ATTul_0_1G71310 and ATTul_0_2G14110 and ATTul_0_2G29660 and ATTul_0_2G29840 and ATTul_0_3G30210 and ATTul_0_3G45920 and ATTul_0_4G28750 and AtCg00070 and AtCg00080 and AtCg00220 and AtCg00300 and AtCg00550 and AtCg00560 and AtCg00570 and AtCg00580 and AtCg00690 and AtCg00700.
- 2 H2O, water [chloroplast] + 4 H+, proton [chloroplast] + 4 Photon [chloroplast] + 2 Plastoquinone-9 [chloroplast] + 0.00585607 prot_G00237 [chloroplast] + 0.0043989 prot_G00266 [chloroplast] + 0.00847227 prot_G00352 [chloroplast] + 0.00840804 prot_G00479 [chloroplast] + 0.00411388 prot_G00580 [chloroplast] + 0.00354605 prot_G00643 [chloroplast] + 0.00334461 prot_G00708 [chloroplast] + 0.0106049 prot_G00787 [chloroplast] + 0.00721216 prot_G01189 [chloroplast] + 0.0118793 prot_G01579 [chloroplast] + 0.0033811 prot_G01591 [chloroplast] + 0.011988 prot_G01631 [chloroplast] + 0.0254697 prot_G01636 [chloroplast] + 0.00878283 prot_G01652 [chloroplast] + 0.00342562 prot_P56779 [chloroplast] + 0.00150243 prot_P56781 [chloroplast] + 0.0025454 prot_P56782 [chloroplast] + 0.00239724 prot_P56790 [chloroplast] + 0.00163125 prot_P60129 [chloroplast] + 0.00139477 prot_P61839 [chloroplast] + 0.00161446 prot_P62095 [chloroplast] + 0.00152104 prot_P62100 [chloroplast] + 0.00138054 prot_P62109 [chloroplast] + 0.00172321 prot_P62113 [chloroplast] -> O2, oxygen [chloroplast] + 4 H+, proton [thylakoidLumen] + 2 Plastoquinol-9 [chloroplast]. photosystem II (EC 1.10.3.9), encoded by ATTul_0_CG10090 and ATTul_0_CG10260 and ATTul_0_CG10500 and ATTul_0_CG10600 and ATTul_0_CG10850 and ATTul_0_1G42870 and ATTul_0_1G60580 and ATTul_0_1G71310 and ATTul_0_2G14110 and ATTul_0_2G29660 and ATTul_0_2G29840 and ATTul_0_3G30210 and ATTul_0_3G45920 and ATTul_0_4G28750 and AtCg00070 and AtCg00080 and AtCg00220 and AtCg00300 and AtCg00550 and AtCg00560 and AtCg00570 and AtCg00580 and AtCg00690 and AtCg00700.
- 2 H2O, water [chloroplast] + 4 H+, proton [chloroplast] + 4 Photon [chloroplast] + 2 Plastoquinone-9 [chloroplast] + 0.00585607 prot_G00237 [chloroplast] + 0.0043989 prot_G00266 [chloroplast] + 0.00847227 prot_G00352 [chloroplast] + 0.00840804 prot_G00479 [chloroplast] + 0.00411388 prot_G00580 [chloroplast] + 0.00354605 prot_G00643 [chloroplast] + 0.00334461 prot_G00708 [chloroplast] + 0.0106049 prot_G00787 [chloroplast] + 0.00721216 prot_G01189 [chloroplast] + 0.0118793 prot_G01579 [chloroplast] + 0.0033811 prot_G01591 [chloroplast] + 0.011988 prot_G01631 [chloroplast] + 0.0115804 prot_G01647 [chloroplast] + 0.0170967 prot_G01665 [chloroplast] + 0.00342562 prot_P56779 [chloroplast] + 0.00150243 prot_P56781 [chloroplast] + 0.0025454 prot_P56782 [chloroplast] + 0.00239724 prot_P56790 [chloroplast] + 0.00163125 prot_P60129 [chloroplast] + 0.00139477 prot_P61839 [chloroplast] + 0.00161446 prot_P62095 [chloroplast] + 0.00152104 prot_P62100 [chloroplast] + 0.00138054 prot_P62109 [chloroplast] + 0.00172321 prot_P62113 [chloroplast] -> O2, oxygen [chloroplast] + 4 H+, proton [thylakoidLumen] + 2 Plastoquinol-9 [chloroplast]. photosystem II (EC 1.10.3.9), encoded by ATTul_0_CG10090 and ATTul_0_CG10100 and ATTul_0_CG10600 and ATTul_0_CG10660 and ATTul_0_CG10850 and ATTul_0_1G42870 and ATTul_0_1G60580 and ATTul_0_1G71310 and ATTul_0_2G14110 and ATTul_0_2G29660 and ATTul_0_2G29840 and ATTul_0_3G30210 and ATTul_0_3G45920 and ATTul_0_4G28750 and AtCg00070 and AtCg00080 and AtCg00220 and AtCg00300 and AtCg00550 and AtCg00560 and AtCg00570 and AtCg00580 and AtCg00690 and AtCg00700.
- 2 H2O, water [chloroplast] + 4 H+, proton [chloroplast] + 4 Photon [chloroplast] + 2 Plastoquinone-9 [chloroplast] + 0.00585607 prot_G00237 [chloroplast] + 0.0043989 prot_G00266 [chloroplast] + 0.00847227 prot_G00352 [chloroplast] + 0.00840804 prot_G00479 [chloroplast] + 0.00411388 prot_G00580 [chloroplast] + 0.00354605 prot_G00643 [chloroplast] + 0.00334461 prot_G00708 [chloroplast] + 0.00721216 prot_G01189 [chloroplast] + 0.0106338 prot_G01275 [chloroplast] + 0.0254697 prot_G01577 [chloroplast] + 0.0118793 prot_G01579 [chloroplast] + 0.0033811 prot_G01591 [chloroplast] + 0.011988 prot_G01631 [chloroplast] + 0.00878283 prot_G01652 [chloroplast] + 0.00342562 prot_P56779 [chloroplast] + 0.00150243 prot_P56781 [chloroplast] + 0.0025454 prot_P56782 [chloroplast] + 0.00239724 prot_P56790 [chloroplast] + 0.00163125 prot_P60129 [chloroplast] + 0.00139477 prot_P61839 [chloroplast] + 0.00161446 prot_P62095 [chloroplast] + 0.00152104 prot_P62100 [chloroplast] + 0.00138054 prot_P62109 [chloroplast] + 0.00172321 prot_P62113 [chloroplast] -> O2, oxygen [chloroplast] + 4 H+, proton [thylakoidLumen] + 2 Plastoquinol-9 [chloroplast]. photosystem II (EC 1.10.3.9), encoded by ATTul_0_CG10090 and ATTul_0_CG10180 and ATTul_0_CG10500 and ATTul_0_CG10600 and ATTul_0_CG10850 and ATTul_0_1G42870 and ATTul_0_1G60580 and ATTul_0_1G71310 and ATTul_0_2G14110 and ATTul_0_2G29660 and ATTul_0_2G29840 and ATTul_0_3G30210 and ATTul_0_4G28750 and ATTul_0_5G64820 and AtCg00070 and AtCg00080 and AtCg00220 and AtCg00300 and AtCg00550 and AtCg00560 and AtCg00570 and AtCg00580 and AtCg00690 and AtCg00700.
- 2 H2O, water [chloroplast] + 4 H+, proton [chloroplast] + 4 Photon [chloroplast] + 2 Plastoquinone-9 [chloroplast] + 0.00585607 prot_G00237 [chloroplast] + 0.0043989 prot_G00266 [chloroplast] + 0.00847227 prot_G00352 [chloroplast] + 0.00840804 prot_G00479 [chloroplast] + 0.00411388 prot_G00580 [chloroplast] + 0.00354605 prot_G00643 [chloroplast] + 0.00334461 prot_G00708 [chloroplast] + 0.0106049 prot_G00787 [chloroplast] + 0.00721216 prot_G01189 [chloroplast] + 0.0118793 prot_G01579 [chloroplast] + 0.011988 prot_G01631 [chloroplast] + 0.0033811 prot_G01646 [chloroplast] + 0.0115804 prot_G01647 [chloroplast] + 0.0170967 prot_G01648 [chloroplast] + 0.00342562 prot_P56779 [chloroplast] + 0.00150243 prot_P56781 [chloroplast] + 0.0025454 prot_P56782 [chloroplast] + 0.00239724 prot_P56790 [chloroplast] + 0.00163125 prot_P60129 [chloroplast] + 0.00139477 prot_P61839 [chloroplast] + 0.00161446 prot_P62095 [chloroplast] + 0.00152104 prot_P62100 [chloroplast] + 0.00138054 prot_P62109 [chloroplast] + 0.00172321 prot_P62113 [chloroplast] -> O2, oxygen [chloroplast] + 4 H+, proton [thylakoidLumen] + 2 Plastoquinol-9 [chloroplast]. photosystem II (EC 1.10.3.9), encoded by ATTul_0_CG10090 and ATTul_0_CG10100 and ATTul_0_CG10590 and ATTul_0_CG10670 and ATTul_0_CG10850 and ATTul_0_1G42870 and ATTul_0_1G60580 and ATTul_0_1G71310 and ATTul_0_2G14110 and ATTul_0_2G29660 and ATTul_0_2G29840 and ATTul_0_3G30210 and ATTul_0_3G45920 and ATTul_0_4G28750 and AtCg00070 and AtCg00080 and AtCg00220 and AtCg00300 and AtCg00550 and AtCg00560 and AtCg00570 and AtCg00580 and AtCg00690 and AtCg00700.
- 2 H2O, water [chloroplast] + 4 H+, proton [chloroplast] + 4 Photon [chloroplast] + 2 Plastoquinone-9 [chloroplast] + 0.00585607 prot_G00237 [chloroplast] + 0.0043989 prot_G00266 [chloroplast] + 0.00847227 prot_G00352 [chloroplast] + 0.00840804 prot_G00479 [chloroplast] + 0.00411388 prot_G00580 [chloroplast] + 0.00354605 prot_G00643 [chloroplast] + 0.00334461 prot_G00708 [chloroplast] + 0.0106049 prot_G00787 [chloroplast] + 0.00721216 prot_G01189 [chloroplast] + 0.0254697 prot_G01577 [chloroplast] + 0.0118793 prot_G01579 [chloroplast] + 0.011988 prot_G01631 [chloroplast] + 0.0033811 prot_G01646 [chloroplast] + 0.00878283 prot_G01652 [chloroplast] + 0.00342562 prot_P56779 [chloroplast] + 0.00150243 prot_P56781 [chloroplast] + 0.0025454 prot_P56782 [chloroplast] + 0.00239724 prot_P56790 [chloroplast] + 0.00163125 prot_P60129 [chloroplast] + 0.00139477 prot_P61839 [chloroplast] + 0.00161446 prot_P62095 [chloroplast] + 0.00152104 prot_P62100 [chloroplast] + 0.00138054 prot_P62109 [chloroplast] + 0.00172321 prot_P62113 [chloroplast] -> O2, oxygen [chloroplast] + 4 H+, proton [thylakoidLumen] + 2 Plastoquinol-9 [chloroplast]. photosystem II (EC 1.10.3.9), encoded by ATTul_0_CG10090 and ATTul_0_CG10180 and ATTul_0_CG10500 and ATTul_0_CG10670 and ATTul_0_CG10850 and ATTul_0_1G42870 and ATTul_0_1G60580 and ATTul_0_1G71310 and ATTul_0_2G14110 and ATTul_0_2G29660 and ATTul_0_2G29840 and ATTul_0_3G30210 and ATTul_0_3G45920 and ATTul_0_4G28750 and AtCg00070 and AtCg00080 and AtCg00220 and AtCg00300 and AtCg00550 and AtCg00560 and AtCg00570 and AtCg00580 and AtCg00690 and AtCg00700.
- 2 H2O, water [chloroplast] + 4 H+, proton [chloroplast] + 4 Photon [chloroplast] + 2 Plastoquinone-9 [chloroplast] + 0.00585607 prot_G00237 [chloroplast] + 0.0043989 prot_G00266 [chloroplast] + 0.00847227 prot_G00352 [chloroplast] + 0.00840804 prot_G00479 [chloroplast] + 0.00411388 prot_G00580 [chloroplast] + 0.00354605 prot_G00643 [chloroplast] + 0.00334461 prot_G00708 [chloroplast] + 0.0106049 prot_G00787 [chloroplast] + 0.00721216 prot_G01189 [chloroplast] + 0.0118793 prot_G01579 [chloroplast] + 0.0033811 prot_G01591 [chloroplast] + 0.011988 prot_G01631 [chloroplast] + 0.0115804 prot_G01647 [chloroplast] + 0.0170967 prot_G01648 [chloroplast] + 0.00342562 prot_P56779 [chloroplast] + 0.00150243 prot_P56781 [chloroplast] + 0.0025454 prot_P56782 [chloroplast] + 0.00239724 prot_P56790 [chloroplast] + 0.00163125 prot_P60129 [chloroplast] + 0.00139477 prot_P61839 [chloroplast] + 0.00161446 prot_P62095 [chloroplast] + 0.00152104 prot_P62100 [chloroplast] + 0.00138054 prot_P62109 [chloroplast] + 0.00172321 prot_P62113 [chloroplast] -> O2, oxygen [chloroplast] + 4 H+, proton [thylakoidLumen] + 2 Plastoquinol-9 [chloroplast]. photosystem II (EC 1.10.3.9), encoded by ATTul_0_CG10090 and ATTul_0_CG10100 and ATTul_0_CG10590 and ATTul_0_CG10600 and ATTul_0_CG10850 and ATTul_0_1G42870 and ATTul_0_1G60580 and ATTul_0_1G71310 and ATTul_0_2G14110 and ATTul_0_2G29660 and ATTul_0_2G29840 and ATTul_0_3G30210 and ATTul_0_3G45920 and ATTul_0_4G28750 and AtCg00070 and AtCg00080 and AtCg00220 and AtCg00300 and AtCg00550 and AtCg00560 and AtCg00570 and AtCg00580 and AtCg00690 and AtCg00700.
- 2 H2O, water [chloroplast] + 4 H+, proton [chloroplast] + 4 Photon [chloroplast] + 2 Plastoquinone-9 [chloroplast] + 0.00585607 prot_G00237 [chloroplast] + 0.0043989 prot_G00266 [chloroplast] + 0.00847227 prot_G00352 [chloroplast] + 0.00840804 prot_G00479 [chloroplast] + 0.00411388 prot_G00580 [chloroplast] + 0.00354605 prot_G00643 [chloroplast] + 0.00334461 prot_G00708 [chloroplast] + 0.0106049 prot_G00787 [chloroplast] + 0.00721216 prot_G01189 [chloroplast] + 0.0254697 prot_G01577 [chloroplast] + 0.0118793 prot_G01579 [chloroplast] + 0.0033811 prot_G01591 [chloroplast] + 0.011988 prot_G01631 [chloroplast] + 0.00878283 prot_G01652 [chloroplast] + 0.00342562 prot_P56779 [chloroplast] + 0.00150243 prot_P56781 [chloroplast] + 0.0025454 prot_P56782 [chloroplast] + 0.00239724 prot_P56790 [chloroplast] + 0.00163125 prot_P60129 [chloroplast] + 0.00139477 prot_P61839 [chloroplast] + 0.00161446 prot_P62095 [chloroplast] + 0.00152104 prot_P62100 [chloroplast] + 0.00138054 prot_P62109 [chloroplast] + 0.00172321 prot_P62113 [chloroplast] -> O2, oxygen [chloroplast] + 4 H+, proton [thylakoidLumen] + 2 Plastoquinol-9 [chloroplast]. photosystem II (EC 1.10.3.9), encoded by ATTul_0_CG10090 and ATTul_0_CG10180 and ATTul_0_CG10500 and ATTul_0_CG10600 and ATTul_0_CG10850 and ATTul_0_1G42870 and ATTul_0_1G60580 and ATTul_0_1G71310 and ATTul_0_2G14110 and ATTul_0_2G29660 and ATTul_0_2G29840 and ATTul_0_3G30210 and ATTul_0_3G45920 and ATTul_0_4G28750 and AtCg00070 and AtCg00080 and AtCg00220 and AtCg00300 and AtCg00550 and AtCg00560 and AtCg00570 and AtCg00580 and AtCg00690 and AtCg00700.
- 2 H2O, water [chloroplast] + 4 H+, proton [chloroplast] + 4 Photon [chloroplast] + 2 Plastoquinone-9 [chloroplast] + 0.00585607 prot_G00237 [chloroplast] + 0.0043989 prot_G00266 [chloroplast] + 0.00847227 prot_G00352 [chloroplast] + 0.00840804 prot_G00479 [chloroplast] + 0.00411388 prot_G00580 [chloroplast] + 0.00354605 prot_G00643 [chloroplast] + 0.00334461 prot_G00708 [chloroplast] + 0.0106049 prot_G00787 [chloroplast] + 0.00721216 prot_G01189 [chloroplast] + 0.0118793 prot_G01579 [chloroplast] + 0.011988 prot_G01631 [chloroplast] + 0.0033811 prot_G01646 [chloroplast] + 0.0115804 prot_G01647 [chloroplast] + 0.00878283 prot_G01652 [chloroplast] + 0.00342562 prot_P56779 [chloroplast] + 0.00150243 prot_P56781 [chloroplast] + 0.0025454 prot_P56782 [chloroplast] + 0.00239724 prot_P56790 [chloroplast] + 0.00163125 prot_P60129 [chloroplast] + 0.00139477 prot_P61839 [chloroplast] + 0.00161446 prot_P62095 [chloroplast] + 0.00152104 prot_P62100 [chloroplast] + 0.00138054 prot_P62109 [chloroplast] + 0.00172321 prot_P62113 [chloroplast] -> O2, oxygen [chloroplast] + 4 H+, proton [thylakoidLumen] + 2 Plastoquinol-9 [chloroplast]. photosystem II (EC 1.10.3.9), encoded by ATTul_0_CG10090 and ATTul_0_CG10100 and ATTul_0_CG10500 and ATTul_0_CG10670 and ATTul_0_CG10850 and ATTul_0_1G42870 and ATTul_0_1G60580 and ATTul_0_1G71310 and ATTul_0_2G14110 and ATTul_0_2G29660 and ATTul_0_2G29840 and ATTul_0_3G30210 and ATTul_0_3G45920 and ATTul_0_4G28750 and AtCg00070 and AtCg00080 and AtCg00220 and AtCg00300 and AtCg00550 and AtCg00560 and AtCg00570 and AtCg00580 and AtCg00690 and AtCg00700.
- 2 H2O, water [chloroplast] + 4 H+, proton [chloroplast] + 4 Photon [chloroplast] + 2 Plastoquinone-9 [chloroplast] + 0.00585607 prot_G00237 [chloroplast] + 0.0043989 prot_G00266 [chloroplast] + 0.00847227 prot_G00352 [chloroplast] + 0.00840804 prot_G00479 [chloroplast] + 0.00411388 prot_G00580 [chloroplast] + 0.00354605 prot_G00643 [chloroplast] + 0.00334461 prot_G00708 [chloroplast] + 0.0106049 prot_G00787 [chloroplast] + 0.00721216 prot_G01189 [chloroplast] + 0.0118793 prot_G01579 [chloroplast] + 0.0033811 prot_G01591 [chloroplast] + 0.011988 prot_G01631 [chloroplast] + 0.0115804 prot_G01647 [chloroplast] + 0.00878283 prot_G01652 [chloroplast] + 0.00342562 prot_P56779 [chloroplast] + 0.00150243 prot_P56781 [chloroplast] + 0.0025454 prot_P56782 [chloroplast] + 0.00239724 prot_P56790 [chloroplast] + 0.00163125 prot_P60129 [chloroplast] + 0.00139477 prot_P61839 [chloroplast] + 0.00161446 prot_P62095 [chloroplast] + 0.00152104 prot_P62100 [chloroplast] + 0.00138054 prot_P62109 [chloroplast] + 0.00172321 prot_P62113 [chloroplast] -> O2, oxygen [chloroplast] + 4 H+, proton [thylakoidLumen] + 2 Plastoquinol-9 [chloroplast]. photosystem II (EC 1.10.3.9), encoded by ATTul_0_CG10090 and ATTul_0_CG10100 and ATTul_0_CG10500 and ATTul_0_CG10600 and ATTul_0_CG10850 and ATTul_0_1G42870 and ATTul_0_1G60580 and ATTul_0_1G71310 and ATTul_0_2G14110 and ATTul_0_2G29660 and ATTul_0_2G29840 and ATTul_0_3G30210 and ATTul_0_3G45920 and ATTul_0_4G28750 and AtCg00070 and AtCg00080 and AtCg00220 and AtCg00300 and AtCg00550 and AtCg00560 and AtCg00570 and AtCg00580 and AtCg00690 and AtCg00700.
- 2 H2O, water [chloroplast] + 4 H+, proton [chloroplast] + 4 Photon [chloroplast] + 2 Plastoquinone-9 [chloroplast] + 0.00585607 prot_G00237 [chloroplast] + 0.0043989 prot_G00266 [chloroplast] + 0.00847227 prot_G00352 [chloroplast] + 0.00840804 prot_G00479 [chloroplast] + 0.00411388 prot_G00580 [chloroplast] + 0.00354605 prot_G00643 [chloroplast] + 0.00334461 prot_G00708 [chloroplast] + 0.0106049 prot_G00787 [chloroplast] + 0.00721216 prot_G01189 [chloroplast] + 0.0254697 prot_G01604 [chloroplast] + 0.011988 prot_G01631 [chloroplast] + 0.0033811 prot_G01646 [chloroplast] + 0.0118793 prot_G01658 [chloroplast] + 0.0170967 prot_G01665 [chloroplast] + 0.00342562 prot_P56779 [chloroplast] + 0.00150243 prot_P56781 [chloroplast] + 0.0025454 prot_P56782 [chloroplast] + 0.00239724 prot_P56790 [chloroplast] + 0.00163125 prot_P60129 [chloroplast] + 0.00139477 prot_P61839 [chloroplast] + 0.00161446 prot_P62095 [chloroplast] + 0.00152104 prot_P62100 [chloroplast] + 0.00138054 prot_P62109 [chloroplast] + 0.00172321 prot_P62113 [chloroplast] -> O2, oxygen [chloroplast] + 4 H+, proton [thylakoidLumen] + 2 Plastoquinol-9 [chloroplast]. photosystem II (EC 1.10.3.9), encoded by ATTul_0_CG10040 and ATTul_0_CG10090 and ATTul_0_CG10360 and ATTul_0_CG10660 and ATTul_0_CG10670 and ATTul_0_1G42870 and ATTul_0_1G60580 and ATTul_0_1G71310 and ATTul_0_2G14110 and ATTul_0_2G29660 and ATTul_0_2G29840 and ATTul_0_3G30210 and ATTul_0_3G45920 and ATTul_0_4G28750 and AtCg00070 and AtCg00080 and AtCg00220 and AtCg00300 and AtCg00550 and AtCg00560 and AtCg00570 and AtCg00580 and AtCg00690 and AtCg00700.
- 2 H2O, water [chloroplast] + 4 H+, proton [chloroplast] + 4 Photon [chloroplast] + 2 Plastoquinone-9 [chloroplast] + 0.00585607 prot_G00237 [chloroplast] + 0.0043989 prot_G00266 [chloroplast] + 0.00847227 prot_G00352 [chloroplast] + 0.00840804 prot_G00479 [chloroplast] + 0.00411388 prot_G00580 [chloroplast] + 0.00354605 prot_G00643 [chloroplast] + 0.00334461 prot_G00708 [chloroplast] + 0.0106049 prot_G00787 [chloroplast] + 0.00721216 prot_G01189 [chloroplast] + 0.0033811 prot_G01591 [chloroplast] + 0.0254697 prot_G01604 [chloroplast] + 0.011988 prot_G01631 [chloroplast] + 0.0118793 prot_G01658 [chloroplast] + 0.0170967 prot_G01665 [chloroplast] + 0.00342562 prot_P56779 [chloroplast] + 0.00150243 prot_P56781 [chloroplast] + 0.0025454 prot_P56782 [chloroplast] + 0.00239724 prot_P56790 [chloroplast] + 0.00163125 prot_P60129 [chloroplast] + 0.00139477 prot_P61839 [chloroplast] + 0.00161446 prot_P62095 [chloroplast] + 0.00152104 prot_P62100 [chloroplast] + 0.00138054 prot_P62109 [chloroplast] + 0.00172321 prot_P62113 [chloroplast] -> O2, oxygen [chloroplast] + 4 H+, proton [thylakoidLumen] + 2 Plastoquinol-9 [chloroplast]. photosystem II (EC 1.10.3.9), encoded by ATTul_0_CG10040 and ATTul_0_CG10090 and ATTul_0_CG10360 and ATTul_0_CG10600 and ATTul_0_CG10660 and ATTul_0_1G42870 and ATTul_0_1G60580 and ATTul_0_1G71310 and ATTul_0_2G14110 and ATTul_0_2G29660 and ATTul_0_2G29840 and ATTul_0_3G30210 and ATTul_0_3G45920 and ATTul_0_4G28750 and AtCg00070 and AtCg00080 and AtCg00220 and AtCg00300 and AtCg00550 and AtCg00560 and AtCg00570 and AtCg00580 and AtCg00690 and AtCg00700.
- 2 H2O, water [chloroplast] + 4 H+, proton [chloroplast] + 4 Photon [chloroplast] + 2 Plastoquinone-9 [chloroplast] + 0.00585607 prot_G00237 [chloroplast] + 0.0043989 prot_G00266 [chloroplast] + 0.00847227 prot_G00352 [chloroplast] + 0.00840804 prot_G00479 [chloroplast] + 0.00411388 prot_G00580 [chloroplast] + 0.00354605 prot_G00643 [chloroplast] + 0.00334461 prot_G00708 [chloroplast] + 0.0106049 prot_G00787 [chloroplast] + 0.00721216 prot_G01189 [chloroplast] + 0.0254697 prot_G01604 [chloroplast] + 0.011988 prot_G01631 [chloroplast] + 0.0033811 prot_G01646 [chloroplast] + 0.0170967 prot_G01648 [chloroplast] + 0.0118793 prot_G01658 [chloroplast] + 0.00342562 prot_P56779 [chloroplast] + 0.00150243 prot_P56781 [chloroplast] + 0.0025454 prot_P56782 [chloroplast] + 0.00239724 prot_P56790 [chloroplast] + 0.00163125 prot_P60129 [chloroplast] + 0.00139477 prot_P61839 [chloroplast] + 0.00161446 prot_P62095 [chloroplast] + 0.00152104 prot_P62100 [chloroplast] + 0.00138054 prot_P62109 [chloroplast] + 0.00172321 prot_P62113 [chloroplast] -> O2, oxygen [chloroplast] + 4 H+, proton [thylakoidLumen] + 2 Plastoquinol-9 [chloroplast]. photosystem II (EC 1.10.3.9), encoded by ATTul_0_CG10040 and ATTul_0_CG10090 and ATTul_0_CG10360 and ATTul_0_CG10590 and ATTul_0_CG10670 and ATTul_0_1G42870 and ATTul_0_1G60580 and ATTul_0_1G71310 and ATTul_0_2G14110 and ATTul_0_2G29660 and ATTul_0_2G29840 and ATTul_0_3G30210 and ATTul_0_3G45920 and ATTul_0_4G28750 and AtCg00070 and AtCg00080 and AtCg00220 and AtCg00300 and AtCg00550 and AtCg00560 and AtCg00570 and AtCg00580 and AtCg00690 and AtCg00700.
- 2 H2O, water [chloroplast] + 4 H+, proton [chloroplast] + 4 Photon [chloroplast] + 2 Plastoquinone-9 [chloroplast] + 0.00585607 prot_G00237 [chloroplast] + 0.0043989 prot_G00266 [chloroplast] + 0.00847227 prot_G00352 [chloroplast] + 0.00840804 prot_G00479 [chloroplast] + 0.00411388 prot_G00580 [chloroplast] + 0.00354605 prot_G00643 [chloroplast] + 0.00334461 prot_G00708 [chloroplast] + 0.0106049 prot_G00787 [chloroplast] + 0.00721216 prot_G01189 [chloroplast] + 0.011988 prot_G01631 [chloroplast] + 0.0254697 prot_G01636 [chloroplast] + 0.0033811 prot_G01646 [chloroplast] + 0.0118793 prot_G01658 [chloroplast] + 0.0170967 prot_G01665 [chloroplast] + 0.00342562 prot_P56779 [chloroplast] + 0.00150243 prot_P56781 [chloroplast] + 0.0025454 prot_P56782 [chloroplast] + 0.00239724 prot_P56790 [chloroplast] + 0.00163125 prot_P60129 [chloroplast] + 0.00139477 prot_P61839 [chloroplast] + 0.00161446 prot_P62095 [chloroplast] + 0.00152104 prot_P62100 [chloroplast] + 0.00138054 prot_P62109 [chloroplast] + 0.00172321 prot_P62113 [chloroplast] -> O2, oxygen [chloroplast] + 4 H+, proton [thylakoidLumen] + 2 Plastoquinol-9 [chloroplast]. photosystem II (EC 1.10.3.9), encoded by ATTul_0_CG10040 and ATTul_0_CG10090 and ATTul_0_CG10260 and ATTul_0_CG10660 and ATTul_0_CG10670 and ATTul_0_1G42870 and ATTul_0_1G60580 and ATTul_0_1G71310 and ATTul_0_2G14110 and ATTul_0_2G29660 and ATTul_0_2G29840 and ATTul_0_3G30210 and ATTul_0_3G45920 and ATTul_0_4G28750 and AtCg00070 and AtCg00080 and AtCg00220 and AtCg00300 and AtCg00550 and AtCg00560 and AtCg00570 and AtCg00580 and AtCg00690 and AtCg00700.
- 2 H2O, water [chloroplast] + 4 H+, proton [chloroplast] + 4 Photon [chloroplast] + 2 Plastoquinone-9 [chloroplast] + 0.00585607 prot_G00237 [chloroplast] + 0.0043989 prot_G00266 [chloroplast] + 0.00847227 prot_G00352 [chloroplast] + 0.00840804 prot_G00479 [chloroplast] + 0.00411388 prot_G00580 [chloroplast] + 0.00354605 prot_G00643 [chloroplast] + 0.00334461 prot_G00708 [chloroplast] + 0.00721216 prot_G01189 [chloroplast] + 0.0106338 prot_G01275 [chloroplast] + 0.0118793 prot_G01579 [chloroplast] + 0.011988 prot_G01631 [chloroplast] + 0.0033811 prot_G01646 [chloroplast] + 0.0115804 prot_G01647 [chloroplast] + 0.00878283 prot_G01652 [chloroplast] + 0.00342562 prot_P56779 [chloroplast] + 0.00150243 prot_P56781 [chloroplast] + 0.0025454 prot_P56782 [chloroplast] + 0.00239724 prot_P56790 [chloroplast] + 0.00163125 prot_P60129 [chloroplast] + 0.00139477 prot_P61839 [chloroplast] + 0.00161446 prot_P62095 [chloroplast] + 0.00152104 prot_P62100 [chloroplast] + 0.00138054 prot_P62109 [chloroplast] + 0.00172321 prot_P62113 [chloroplast] -> O2, oxygen [chloroplast] + 4 H+, proton [thylakoidLumen] + 2 Plastoquinol-9 [chloroplast]. photosystem II (EC 1.10.3.9), encoded by ATTul_0_CG10090 and ATTul_0_CG10100 and ATTul_0_CG10500 and ATTul_0_CG10670 and ATTul_0_CG10850 and ATTul_0_1G42870 and ATTul_0_1G60580 and ATTul_0_1G71310 and ATTul_0_2G14110 and ATTul_0_2G29660 and ATTul_0_2G29840 and ATTul_0_3G30210 and ATTul_0_4G28750 and ATTul_0_5G64820 and AtCg00070 and AtCg00080 and AtCg00220 and AtCg00300 and AtCg00550 and AtCg00560 and AtCg00570 and AtCg00580 and AtCg00690 and AtCg00700.